One subsystem of StdEciJO1366 (JBEI/edd), a genome-scale metabolic model of an organism or community that the file does not name: 323 reactions and 1 gene (part 2 of 2).
The model file names no subsystems; reactions are grouped by the subsystem or pathway that their identifiers have in BiGG, VMH, KEGG or MetaCyc, so a group may be only a fragment of its pathway.

170. 3-hydroxycinnamic acid transport via proton symport, reversible
   3-hydroxycinnamic acid [periplasm] + H+ [periplasm] ⇌ 3-hydroxycinnamic acid [cytosol] + H+ [cytosol]
   Genes: N.A.

171. Hexanoate transport via proton symport, reversible
   H+ [periplasm] + Hexanoate (n-C6:0) [periplasm] ⇌ H+ [cytosol] + Hexanoate (n-C6:0) [cytosol]
   Genes: N.A.

172. L-histidine transport via ABC system, EC 3.6.3.21
   ATP [cytosol] + H2O [cytosol] + L-Histidine [periplasm] → ADP [cytosol] + H+ [cytosol] + L-Histidine [cytosol] + Phosphate [cytosol]
   Genes: N.A.

173. L-histidine reversible transport via proton symport
   H+ [periplasm] + L-Histidine [periplasm] ⇌ H+ [cytosol] + L-Histidine [cytosol]
   Genes: N.A.

174. L-homoserineserine efflux via proton symport
   L-Homoserine [cytosol] + H+ [periplasm] → H+ [cytosol] + L-Homoserine [periplasm]
   Genes: N.A.

175. 3-(3-hydroxyphenyl)propionate transport via proton symport, reversible
   3-(3-hydroxy-phenyl)propionate [periplasm] + H+ [periplasm] ⇌ 3-(3-hydroxy-phenyl)propionate [cytosol] + H+ [cytosol]
   Genes: N.A.

176. Hypoxanthine transport
   Hypoxanthine [periplasm] ⇌ Hypoxanthine [cytosol]
   Genes: N.A.

177. L-idonate transport via proton symport, reversible, EC 3.6.3
   H+ [periplasm] + L-Idonate [periplasm] ⇌ H+ [cytosol] + L-Idonate [cytosol]
   Genes: N.A.

178. L-isoleucine transport via ABC system
   ATP [cytosol] + H2O [cytosol] + L-Isoleucine [periplasm] → ADP [cytosol] + H+ [cytosol] + L-Isoleucine [cytosol] + Phosphate [cytosol]
   Genes: N.A.

179. L-isoleucine reversible transport via proton symport
   H+ [periplasm] + L-Isoleucine [periplasm] ⇌ H+ [cytosol] + L-Isoleucine [cytosol]
   Genes: N.A.

180. Na+/myo-inositol symporter
   myo-Inositol [periplasm] + Sodium [periplasm] → myo-Inositol [cytosol] + Sodium [cytosol]
   Genes: N.A.

181. Inosine transport in via proton symport
   H+ [periplasm] + Inosine [periplasm] → H+ [cytosol] + Inosine [cytosol]
   Genes: N.A.

182. Isethionate transport via ABC system
   ATP [cytosol] + H2O [cytosol] + Isethionic acid [periplasm] → ADP [cytosol] + H+ [cytosol] + Isethionic acid [cytosol] + Phosphate [cytosol]
   Genes: N.A.

183. KDO(2)-lipid IV A transport via ABC system
   ATP [cytosol] + H2O [cytosol] + KDO(2)-lipid IV(A) [cytosol] → ADP [cytosol] + H+ [cytosol] + Phosphate [cytosol] + KDO(2)-lipid IV(A) [periplasm]
   Genes: N.A.

184. L-alanyl-D-glutamate transport in via proton symport
   L-alanine-D-glutamate [periplasm] + H+ [periplasm] → L-alanine-D-glutamate [cytosol] + H+ [cytosol]
   Genes: N.A.

185. L-alanyl-L-glutamate transport in via proton symport
   L-alanine-L-glutamate [periplasm] + H+ [periplasm] → L-alanine-L-glutamate [cytosol] + H+ [cytosol]
   Genes: N.A.

186. L-leucine transport via ABC system
   ATP [cytosol] + H2O [cytosol] + L-Leucine [periplasm] → ADP [cytosol] + H+ [cytosol] + L-Leucine [cytosol] + Phosphate [cytosol]
   Genes: N.A.

187. L-leucine reversible transport via proton symport
   H+ [periplasm] + L-Leucine [periplasm] ⇌ H+ [cytosol] + L-Leucine [cytosol]
   Genes: N.A.

188. Lipoate transport via proton symport
   H+ [periplasm] + Lipoate [periplasm] → H+ [cytosol] + Lipoate [cytosol]
   Genes: N.A.

189. L-Lyxose transport via proton symport
   H+ [periplasm] + L-Lyxose [periplasm] → H+ [cytosol] + L-Lyxose [cytosol]
   Genes: N.A.

190. L-lactate reversible transport via proton symport
   H+ [periplasm] + L-Lactate [periplasm] ⇌ H+ [cytosol] + L-Lactate [cytosol]
   Genes: N.A.

191. D-Malate transport via proton symport (2 H)
   2 H+ [periplasm] + D-Malate [periplasm] → 2 H+ [cytosol] + D-Malate [cytosol]
   Genes: N.A.

192. Maltohexaose transport via ABC system
   ATP [cytosol] + H2O [cytosol] + Maltohexaose [periplasm] → ADP [cytosol] + H+ [cytosol] + Maltohexaose [cytosol] + Phosphate [cytosol]
   Genes: N.A.

193. Maltopentaose transport via ABC system
   ATP [cytosol] + H2O [cytosol] + Maltopentaose [periplasm] → ADP [cytosol] + H+ [cytosol] + Maltopentaose [cytosol] + Phosphate [cytosol]
   Genes: N.A.

194. Maltotriose transport via ABC system, EC 3.6.3
   ATP [cytosol] + H2O [cytosol] + Maltotriose [periplasm] → ADP [cytosol] + H+ [cytosol] + Maltotriose [cytosol] + Phosphate [cytosol]
   Genes: N.A.

195. Maltotetraose transport via ABC system, EC 3.6.3
   ATP [cytosol] + H2O [cytosol] + Maltotetraose [periplasm] → ADP [cytosol] + H+ [cytosol] + Maltotetraose [cytosol] + Phosphate [cytosol]
   Genes: N.A.

196. Maltose transport via ABC system, EC 3.6.3.19
   ATP [cytosol] + H2O [cytosol] + Maltose [periplasm] → ADP [cytosol] + H+ [cytosol] + Maltose [cytosol] + Phosphate [cytosol]
   Genes: N.A.

197. Maltose transport via PEP:Pyr PTS
   Phosphoenolpyruvate [cytosol] + Maltose [periplasm] → Maltose 6'-phosphate [cytosol] + Pyruvate [cytosol]
   Genes: N.A.

198. Mannose-6-phosphate transport via phosphate antiport
   2 Phosphate [cytosol] + D-Mannose 6-phosphate [periplasm] → D-Mannose 6-phosphate [cytosol] + 2 Phosphate [periplasm]
   Genes: N.A.

199. 2-O-alpha-mannosyl-D-glycerate transport via PEP:Pyr PTS
   Phosphoenolpyruvate [cytosol] + 2(alpha-D-Mannosyl)-D-glycerate [periplasm] → 2(alpha-D-Mannosyl-6-phosphate)-D-glycerate [cytosol] + Pyruvate [cytosol]
   Genes: N.A.

200. D-mannose transport via PEP:Pyr PTS
   Phosphoenolpyruvate [cytosol] + D-Mannose [periplasm] → D-Mannose 6-phosphate [cytosol] + Pyruvate [cytosol]
   Genes: N.A.

201. Methanol reversible transport via diffusion
   Methanol [periplasm] ⇌ Methanol [cytosol]
   Genes: N.A.

202. D-methionine transport via ABC system
   ATP [cytosol] + H2O [cytosol] + D-Methionine [periplasm] → ADP [cytosol] + H+ [cytosol] + D-Methionine [cytosol] + Phosphate [cytosol]
   Genes: N.A.

203. L-methionine S-oxide transport via ABC system
   ATP [cytosol] + H2O [cytosol] + L-Methionine Sulfoxide [periplasm] → ADP [cytosol] + H+ [cytosol] + L-Methionine Sulfoxide [cytosol] + Phosphate [cytosol]
   Genes: N.A.

204. L-methionine R-oxide transport via ABC system
   ATP [cytosol] + H2O [cytosol] + L-methionine-R-sulfoxide [periplasm] → ADP [cytosol] + H+ [cytosol] + L-methionine-R-sulfoxide [cytosol] + Phosphate [cytosol]
   Genes: N.A.

205. L-methionine transport via ABC system
   ATP [cytosol] + H2O [cytosol] + L-Methionine [periplasm] → ADP [cytosol] + H+ [cytosol] + L-Methionine [cytosol] + Phosphate [cytosol]
   Genes: N.A.

206. S-methylmethionine permease
   H+ [periplasm] + S-Methyl-L-methionine [periplasm] → H+ [cytosol] + S-Methyl-L-methionine [cytosol]
   Genes: N.A.

207. Mannitol transport via PEP:Pyr PTS
   Phosphoenolpyruvate [cytosol] + D-Mannitol [periplasm] → D-Mannitol 1-phosphate [cytosol] + Pyruvate [cytosol]
   Genes: N.A.

208. Manganese (Mn+2) transport in via proton symport
   H+ [periplasm] + Mn2+ [periplasm] → H+ [cytosol] + Mn2+ [cytosol]
   Genes: N.A.

209. Methanesulfonate transport via ABC system
   ATP [cytosol] + H2O [cytosol] + methanesulfonate [periplasm] → ADP [cytosol] + H+ [cytosol] + methanesulfonate [cytosol] + Phosphate [cytosol]
   Genes: N.A.

210. Nicotinic acid uptake
   Nicotinate [periplasm] → Nicotinate [cytosol]
   Genes: N.A.

211. NMN permease
   NMN [periplasm] → NMN [cytosol]
   Genes: N.A.

212. NMN transport via NMN glycohydrolase, EC 3.2.2.14
   H2O [cytosol] + NMN [periplasm] → H+ [cytosol] + Nicotinamide [cytosol] + alpha-D-Ribose 5-phosphate [cytosol]
   Genes: N.A.

213. Orotate transport via proton symport (2 H)
   2 H+ [periplasm] + Orotate [periplasm] → 2 H+ [cytosol] + Orotate [cytosol]
   Genes: N.A.

214. Phosphatidate transport via ABC system (n-C12:0, periplasm)
   ATP [cytosol] + H2O [cytosol] + 1,2-didodecanoyl-sn-glycerol 3-phosphate [cytosol] → ADP [cytosol] + H+ [cytosol] + Phosphate [cytosol] + 1,2-didodecanoyl-sn-glycerol 3-phosphate [periplasm]
   Genes: N.A.

215. Phosphatidate transport via ABC system (n-C14:0, periplasm)
   ATP [cytosol] + H2O [cytosol] + 1,2-ditetradecanoyl-sn-glycerol 3-phosphate [cytosol] → ADP [cytosol] + H+ [cytosol] + Phosphate [cytosol] + 1,2-ditetradecanoyl-sn-glycerol 3-phosphate [periplasm]
   Genes: N.A.

216. Phosphatidate transport via ABC system (n-C14:1, periplasm)
   ATP [cytosol] + H2O [cytosol] + 1,2-ditetradec-7-enoyl-sn-glycerol 3-phosphate [cytosol] → ADP [cytosol] + H+ [cytosol] + Phosphate [cytosol] + 1,2-ditetradec-7-enoyl-sn-glycerol 3-phosphate [periplasm]
   Genes: N.A.

217. Phosphatidate transport via ABC system (n-C16:0, periplasm)
   ATP [cytosol] + H2O [cytosol] + 1,2-dihexadecanoyl-sn-glycerol 3-phosphate [cytosol] → ADP [cytosol] + H+ [cytosol] + Phosphate [cytosol] + 1,2-dihexadecanoyl-sn-glycerol 3-phosphate [periplasm]
   Genes: N.A.

218. Phosphatidate transport via ABC system (n-C16:1, periplasm)
   ATP [cytosol] + H2O [cytosol] + 1,2-dihexadec-9-enoyl-sn-glycerol 3-phosphate [cytosol] → ADP [cytosol] + H+ [cytosol] + Phosphate [cytosol] + 1,2-dihexadec-9-enoyl-sn-glycerol 3-phosphate [periplasm]
   Genes: N.A.

219. Phosphatidate transport via ABC system (n-C18:0, periplasm)
   ATP [cytosol] + H2O [cytosol] + 1,2-dioctadecanoyl-sn-glycerol 3-phosphate [cytosol] → ADP [cytosol] + H+ [cytosol] + Phosphate [cytosol] + 1,2-dioctadecanoyl-sn-glycerol 3-phosphate [periplasm]
   Genes: N.A.

220. Phosphatidate transport via ABC system (n-C18:1, periplasm)
   ATP [cytosol] + H2O [cytosol] + 1,2-dioctadec-11-enoyl-sn-glycerol 3-phosphate [cytosol] → ADP [cytosol] + H+ [cytosol] + Phosphate [cytosol] + 1,2-dioctadec-11-enoyl-sn-glycerol 3-phosphate [periplasm]
   Genes: N.A.

221. Phenylacetaldehyde reversible transport via proton symport
   H+ [periplasm] + Phenylacetaldehyde [periplasm] ⇌ H+ [cytosol] + Phenylacetaldehyde [cytosol]
   Genes: N.A.

222. Phosphatidylethanolamine transport via ABC system (n-C12:0, periplasm)
   ATP [cytosol] + H2O [cytosol] + phosphatidylethanolamine (didodecanoyl, n-C12:0) [cytosol] → ADP [cytosol] + H+ [cytosol] + Phosphate [cytosol] + phosphatidylethanolamine (didodecanoyl, n-C12:0) [periplasm]
   Genes: N.A.

223. Phosphatidylethanolamine transport via ABC system (n-C14:0, periplasm)
   ATP [cytosol] + H2O [cytosol] + phosphatidylethanolamine (ditetradecanoyl, n-C14:0) [cytosol] → ADP [cytosol] + H+ [cytosol] + Phosphate [cytosol] + phosphatidylethanolamine (ditetradecanoyl, n-C14:0) [periplasm]
   Genes: N.A.

224. Phosphatidylethanolamine transport via ABC system (n-C14:1, periplasm)
   ATP [cytosol] + H2O [cytosol] + phosphatidylethanolamine (ditetradec-7-enoyl, n-C14:1) [cytosol] → ADP [cytosol] + H+ [cytosol] + Phosphate [cytosol] + phosphatidylethanolamine (ditetradec-7-enoyl, n-C14:1) [periplasm]
   Genes: N.A.

225. Phosphatidylethanolamine transport via ABC system (n-C16:0, periplasm)
   ATP [cytosol] + H2O [cytosol] + phosphatidylethanolamine (dihexadecanoyl, n-C16:0) [cytosol] → ADP [cytosol] + H+ [cytosol] + Phosphate [cytosol] + phosphatidylethanolamine (dihexadecanoyl, n-C16:0) [periplasm]
   Genes: N.A.

226. Phosphatidylethanolamine transport via ABC system (n-C16:1, periplasm)
   ATP [cytosol] + H2O [cytosol] + phosphatidylethanolamine (dihexadec-9enoyl, n-C16:1) [cytosol] → ADP [cytosol] + H+ [cytosol] + Phosphate [cytosol] + phosphatidylethanolamine (dihexadec-9enoyl, n-C16:1) [periplasm]
   Genes: N.A.

227. Phosphatidylethanolamine transport via ABC system (n-C18:0, periplasm)
   ATP [cytosol] + H2O [cytosol] + phosphatidylethanolamine (dioctadecanoyl, n-C18:0) [cytosol] → ADP [cytosol] + H+ [cytosol] + Phosphate [cytosol] + phosphatidylethanolamine (dioctadecanoyl, n-C18:0) [periplasm]
   Genes: N.A.

228. Phosphatidylethanolamine transport via ABC system (n-C18:1, periplasm)
   ATP [cytosol] + H2O [cytosol] + phosphatidylethanolamine (dioctadec-11-enoyl, n-C18:1) [cytosol] → ADP [cytosol] + H+ [cytosol] + Phosphate [cytosol] + phosphatidylethanolamine (dioctadec-11-enoyl, n-C18:1) [periplasm]
   Genes: N.A.

229. Phosphatidylglycerol transport via ABC system (n-C12:0, periplasm)
   ATP [cytosol] + H2O [cytosol] + Phosphatidylglycerol (didodecanoyl, n-C12:0) [cytosol] → ADP [cytosol] + H+ [cytosol] + Phosphate [cytosol] + Phosphatidylglycerol (didodecanoyl, n-C12:0) [periplasm]
   Genes: N.A.

230. Phosphatidylglycerol transport via ABC system (n-C14:0, periplasm)
   ATP [cytosol] + H2O [cytosol] + Phosphatidylglycerol (ditetradecanoyl, n-C14:0) [cytosol] → ADP [cytosol] + H+ [cytosol] + Phosphate [cytosol] + Phosphatidylglycerol (ditetradecanoyl, n-C14:0) [periplasm]
   Genes: N.A.

231. Phosphatidylglycerol transport via ABC system (n-C14:1, periplasm)
   ATP [cytosol] + H2O [cytosol] + Phosphatidylglycerol (ditetradec-7-enoyl, n-C14:1) [cytosol] → ADP [cytosol] + H+ [cytosol] + Phosphate [cytosol] + Phosphatidylglycerol (ditetradec-7-enoyl, n-C14:1) [periplasm]
   Genes: N.A.

232. Phosphatidylglycerol transport via ABC system (n-C16:0, periplasm)
   ATP [cytosol] + H2O [cytosol] + Phosphatidylglycerol (dihexadecanoyl, n-C16:0) [cytosol] → ADP [cytosol] + H+ [cytosol] + Phosphate [cytosol] + Phosphatidylglycerol (dihexadecanoyl, n-C16:0) [periplasm]
   Genes: N.A.

233. Phosphatidylglycerol transport via ABC system (n-C16:1, periplasm)
   ATP [cytosol] + H2O [cytosol] + Phosphatidylglycerol (dihexadec-9-enoyl, n-C16:1) [cytosol] → ADP [cytosol] + H+ [cytosol] + Phosphate [cytosol] + Phosphatidylglycerol (dihexadec-9-enoyl, n-C16:1) [periplasm]
   Genes: N.A.

234. Phosphatidylglycerol transport via ABC system (n-C18:0, periplasm)
   ATP [cytosol] + H2O [cytosol] + Phosphatidylglycerol (dioctadecanoyl, n-C18:0) [cytosol] → ADP [cytosol] + H+ [cytosol] + Phosphate [cytosol] + Phosphatidylglycerol (dioctadecanoyl, n-C18:0) [periplasm]
   Genes: N.A.

235. Phosphatidylglycerol transport via ABC system (n-C18:1, periplasm)
   ATP [cytosol] + H2O [cytosol] + Phosphatidylglycerol (dioctadec-11-enoyl, n-C18:1) [cytosol] → ADP [cytosol] + H+ [cytosol] + Phosphate [cytosol] + Phosphatidylglycerol (dioctadec-11-enoyl, n-C18:1) [periplasm]
   Genes: N.A.

236. Phosphatidylglycerophosphate transport via ABC system (n-C12:0, periplasm)
   ATP [cytosol] + H2O [cytosol] + Phosphatidylglycerophosphate (didodecanoyl, n-C12:0) [cytosol] → ADP [cytosol] + H+ [cytosol] + Phosphate [cytosol] + Phosphatidylglycerophosphate (didodecanoyl, n-C12:0) [periplasm]
   Genes: N.A.

237. Phosphatidylglycerophosphate transport via ABC system (n-C14:0, periplasm)
   ATP [cytosol] + H2O [cytosol] + Phosphatidylglycerophosphate (ditetradecanoyl, n-C14:0) [cytosol] → ADP [cytosol] + H+ [cytosol] + Phosphate [cytosol] + Phosphatidylglycerophosphate (ditetradecanoyl, n-C14:0) [periplasm]
   Genes: N.A.

238. Phosphatidylglycerophosphate transport via ABC system (n-C14:1, periplasm)
   ATP [cytosol] + H2O [cytosol] + Phosphatidylglycerophosphate (ditetradec-7-enoyl, n-C14:1) [cytosol] → ADP [cytosol] + H+ [cytosol] + Phosphate [cytosol] + Phosphatidylglycerophosphate (ditetradec-7-enoyl, n-C14:1) [periplasm]
   Genes: N.A.

239. Phosphatidylglycerophosphate transport via ABC system (n-C16:0, periplasm)
   ATP [cytosol] + H2O [cytosol] + Phosphatidylglycerophosphate (dihexadecanoyl, n-C16:0) [cytosol] → ADP [cytosol] + H+ [cytosol] + Phosphate [cytosol] + Phosphatidylglycerophosphate (dihexadecanoyl, n-C16:0) [periplasm]
   Genes: N.A.

240. Phosphatidylglycerophosphate transport via ABC system (n-C16:1, periplasm)
   ATP [cytosol] + H2O [cytosol] + Phosphatidylglycerophosphate (dihexadec-9-enoyl, n-C16:1) [cytosol] → ADP [cytosol] + H+ [cytosol] + Phosphate [cytosol] + Phosphatidylglycerophosphate (dihexadec-9-enoyl, n-C16:1) [periplasm]
   Genes: N.A.

241. Phosphatidylglycerophosphate transport via ABC system (n-C18:0, periplasm)
   ATP [cytosol] + H2O [cytosol] + Phosphatidylglycerophosphate (dioctadecanoyl, n-C18:0) [cytosol] → ADP [cytosol] + H+ [cytosol] + Phosphate [cytosol] + Phosphatidylglycerophosphate (dioctadecanoyl, n-C18:0) [periplasm]
   Genes: N.A.

242. Phosphatidylglycerophosphate transport via ABC system (n-C18:1, periplasm)
   ATP [cytosol] + H2O [cytosol] + Phosphatidylglycerophosphate (dioctadec-11-enoyl, n-C18:1) [cytosol] → ADP [cytosol] + H+ [cytosol] + Phosphate [cytosol] + Phosphatidylglycerophosphate (dioctadec-11-enoyl, n-C18:1) [periplasm]
   Genes: N.A.

243. Protoheme transport via ABC system, EC 3.6.3.41
   ATP [cytosol] + H2O [cytosol] + Protoheme [cytosol] → ADP [cytosol] + H+ [cytosol] + Phosphate [cytosol] + Protoheme [periplasm]
   Genes: N.A.

244. L-phenylalanine reversible transport via proton symport
   H+ [periplasm] + L-Phenylalanine [periplasm] ⇌ H+ [cytosol] + L-Phenylalanine [cytosol]
   Genes: N.A.

245. Pantothenate sodium symporter
   Sodium [periplasm] + (R)-Pantothenate [periplasm] → Sodium [cytosol] + (R)-Pantothenate [cytosol]
   Genes: N.A.

246. Propanal transport via channel
   Propanal [cytosol] ⇌ Propanal [periplasm]
   Genes: N.A.

247. Na+/Propionate symporter
   Sodium [periplasm] + Propionate (n-C3:0) [periplasm] → Sodium [cytosol] + Propionate (n-C3:0) [cytosol]
   Genes: N.A.

248. 3-phenylpropionate transport via proton symport, reversible
   H+ [periplasm] + Phenylpropanoate [periplasm] ⇌ H+ [cytosol] + Phenylpropanoate [cytosol]
   Genes: N.A.

249. L-Prolinylglycine (Pro-Gly) transport via ABC system
   ATP [cytosol] + H2O [cytosol] + L-Prolinylglycine [periplasm] → ADP [cytosol] + H+ [cytosol] + Phosphate [cytosol] + L-Prolinylglycine [cytosol]
   Genes: N.A.

250. L-proline transport via ABC system
   ATP [cytosol] + H2O [cytosol] + L-Proline [periplasm] → ADP [cytosol] + H+ [cytosol] + Phosphate [cytosol] + L-Proline [cytosol]
   Genes: N.A.

251. L-proline reversible transport via proton symport
   H+ [periplasm] + L-Proline [periplasm] ⇌ H+ [cytosol] + L-Proline [cytosol]
   Genes: N.A.

252. Na+/Proline-L symporter
   Sodium [periplasm] + L-Proline [periplasm] → Sodium [cytosol] + L-Proline [cytosol]
   Genes: N.A.

253. Psicoselysine transport via proton symport
   H+ [periplasm] + psicoselysine [periplasm] → H+ [cytosol] + psicoselysine [cytosol]
   Genes: N.A.

254. Putrescine transport via ABC system, EC 3.6.3.31
   ATP [cytosol] + H2O [cytosol] + Putrescine [periplasm] → ADP [cytosol] + H+ [cytosol] + Phosphate [cytosol] + Putrescine [cytosol]
   Genes: N.A.

255. Putrescine/ornithine antiporter
   Ornithine [cytosol] + Putrescine [periplasm] ⇌ Putrescine [cytosol] + Ornithine [periplasm]
   Genes: N.A.

256. Arginine/ornithine antiporter
   Ornithine [cytosol] + L-Arginine [periplasm] ⇌ L-Arginine [cytosol] + Ornithine [periplasm]
   Genes: N.A.

257. Arginine/agmatine antiport
   Agmatine [cytosol] + L-Arginine [periplasm] ⇌ L-Arginine [cytosol] + Agmatine [periplasm]
   Genes: N.A.

258. L-arginine transport out via proton antiport (cytoplasm to periplasm)
   L-Arginine [cytosol] + H+ [periplasm] → H+ [cytosol] + L-Arginine [periplasm]
   Genes: N.A.

259. L-arginine transport via ABC system, EC 3.6.3.21
   ATP [cytosol] + H2O [cytosol] + L-Arginine [periplasm] → ADP [cytosol] + L-Arginine [cytosol] + H+ [cytosol] + Phosphate [cytosol]
   Genes: N.A.

260. Ornithine transport via ABC system, EC 3.6.3.21
   ATP [cytosol] + H2O [cytosol] + Ornithine [periplasm] → ADP [cytosol] + H+ [cytosol] + Ornithine [cytosol] + Phosphate [cytosol]
   Genes: N.A.

261. Putrescine transport in via proton symport
   H+ [periplasm] + Putrescine [periplasm] → H+ [cytosol] + Putrescine [cytosol]
   Genes: N.A.

262. Pyridoxamine import
   Pyridoxamine [periplasm] → Pyridoxamine [cytosol]
   Genes: N.A.

263. Pyridoxine import
   Pyridoxine [periplasm] → Pyridoxine [cytosol]
   Genes: N.A.

264. Pyridoxal import
   Pyridoxal [periplasm] → Pyridoxal [cytosol]
   Genes: N.A.

265. Quinate transport
   Quinate [periplasm] ⇌ Quinate [cytosol]
   Genes: N.A.

266. D-ribose transport via ABC system, EC 3.6.3.17
   ATP [cytosol] + H2O [cytosol] + D-Ribose [periplasm] → ADP [cytosol] + H+ [cytosol] + Phosphate [cytosol] + D-Ribose [cytosol]
   Genes: N.A.

267. L-rhamnose transport via proton symport
   H+ [periplasm] + L-Rhamnose [periplasm] → H+ [cytosol] + L-Rhamnose [cytosol]
   Genes: N.A.

268. D-sorbitol transport via PEP:Pyr PTS
   Phosphoenolpyruvate [cytosol] + D-Sorbitol [periplasm] → Pyruvate [cytosol] + D-Sorbitol 6-phosphate [cytosol]
   Genes: N.A.

269. L-serine reversible transport via proton symport
   H+ [periplasm] + L-Serine [periplasm] ⇌ H+ [cytosol] + L-Serine [cytosol]
   Genes: N.A.

270. L-serine via sodium symport
   Sodium [periplasm] + L-Serine [periplasm] → Sodium [cytosol] + L-Serine [cytosol]
   Genes: N.A.

271. Shikimate transport in via proton symport
   H+ [periplasm] + Shikimate [periplasm] → H+ [cytosol] + Shikimate [cytosol]
   Genes: N.A.

272. Sucrose transport via PEP:Pyr
   Phosphoenolpyruvate [cytosol] + Sucrose [periplasm] → Pyruvate [cytosol] + Sucrose 6-phosphate [cytosol]
   Genes: N.A.

273. Sulfoacetate transport via ABC system
   ATP [cytosol] + H2O [cytosol] + sulfoacetate [periplasm] → ADP [cytosol] + H+ [cytosol] + Phosphate [cytosol] + sulfoacetate [cytosol]
   Genes: N.A.

274. D-tartrate transport via proton symport (3 H)
   3 H+ [periplasm] + D-tartrate [periplasm] → 3 H+ [cytosol] + D-tartrate [cytosol]
   Genes: N.A.

275. Taurine transport via ABC system, EC 3.6.3.36
   ATP [cytosol] + H2O [cytosol] + Taurine [periplasm] → ADP [cytosol] + H+ [cytosol] + Phosphate [cytosol] + Taurine [cytosol]
   Genes: N.A.

276. Thiol:disulfide reductase (DsbC)
   fused thiol:disulfide interchange protein (reduced) [cytosol] + protein disulfide isomerase II (oxidized) [periplasm] → fused thiol:disulfide interchange protein (oxidized) [cytosol] + protein disulfide isomerase II (reduced) [periplasm]
   Genes: N.A.

277. Thiol:disulfide reductase (DsbG)
   fused thiol:disulfide interchange protein (reduced) [cytosol] + periplasmic disulfide isomerase/thiol-disulphide oxidase (oxidized) [periplasm] → fused thiol:disulfide interchange protein (oxidized) [cytosol] + periplasmic disulfide isomerase/thiol-disulphide oxidase (reduced) [periplasm]
   Genes: N.A.

278. Thymidine transport in via proton symport
   H+ [periplasm] + Thymidine [periplasm] → H+ [cytosol] + Thymidine [cytosol]
   Genes: N.A.

279. Thiamine transport via ABC system
   ATP [cytosol] + H2O [cytosol] + Thiamin [periplasm] → ADP [cytosol] + H+ [cytosol] + Phosphate [cytosol] + Thiamin [cytosol]
   Genes: N.A.

280. Thymine transport out via proton antiport
   Thymine [cytosol] + H+ [periplasm] → H+ [cytosol] + Thymine [periplasm]
   Genes: N.A.

281. Trehalose transport via PEP:Pyr PTS, EC 2.7.1.69
   Phosphoenolpyruvate [cytosol] + Trehalose [periplasm] → Pyruvate [cytosol] + alpha,alpha'-Trehalose 6-phosphate [cytosol]
   Genes: N.A.

282. L-tryptophan reversible transport via proton symport
   H+ [periplasm] + L-Tryptophan [periplasm] ⇌ H+ [cytosol] + L-Tryptophan [cytosol]
   Genes: N.A.

283. L-tyrosine reversible transport via proton symport
   H+ [periplasm] + L-Tyrosine [periplasm] ⇌ H+ [cytosol] + L-Tyrosine [cytosol]
   Genes: N.A.

284. Uracil transport in via proton symport
   H+ [periplasm] + Uracil [periplasm] → H+ [cytosol] + Uracil [cytosol]
   Genes: N.A.

285. Urea transport via facilitate diffusion
   Urea [periplasm] ⇌ Urea [cytosol]
   Genes: N.A.

286. Uridine transport in via proton symport
   H+ [periplasm] + Uridine [periplasm] → H+ [cytosol] + Uridine [cytosol]
   Genes: N.A.

287. L-valine transport via ABC system
   ATP [cytosol] + H2O [cytosol] + L-Valine [periplasm] → ADP [cytosol] + H+ [cytosol] + Phosphate [cytosol] + L-Valine [cytosol]
   Genes: N.A.

288. L-valine reversible transport via proton symport
   H+ [periplasm] + L-Valine [periplasm] ⇌ H+ [cytosol] + L-Valine [cytosol]
   Genes: N.A.

289. Xanthine transport in via proton symport
   H+ [periplasm] + Xanthine [periplasm] → H+ [cytosol] + Xanthine [cytosol]
   Genes: N.A.

290. Xanthine reversible transport
   Xanthine [periplasm] ⇌ Xanthine [cytosol]
   Genes: N.A.

291. Xanthosine transport via proton symport
   H+ [periplasm] + Xanthosine [periplasm] ⇌ H+ [cytosol] + Xanthosine [cytosol]
   Genes: N.A.

292. L-xylulose transport in via proton symport
   H+ [periplasm] + L-Xylulose [periplasm] → H+ [cytosol] + L-Xylulose [cytosol]
   Genes: N.A.

293. D-xylose transport via ABC system
   ATP [cytosol] + H2O [cytosol] + D-Xylose [periplasm] → ADP [cytosol] + H+ [cytosol] + Phosphate [cytosol] + D-Xylose [cytosol]
   Genes: N.A.

294. D-xylose transport in via proton symport
   H+ [periplasm] + D-Xylose [periplasm] → H+ [cytosol] + D-Xylose [cytosol]
   Genes: N.A.

295. L-arabinose transport via ABC system, EC 3.6.3.17
   ATP [cytosol] + H2O [cytosol] + L-Arabinose [periplasm] → ADP [cytosol] + L-Arabinose [cytosol] + H+ [cytosol] + Phosphate [cytosol]
   Genes: N.A.

296. L-arabinose transport via proton symport
   L-Arabinose [periplasm] + H+ [periplasm] ⇌ L-Arabinose [cytosol] + H+ [cytosol]
   Genes: N.A.

297. L-arabinose transport via proton antiport
   L-Arabinose [cytosol] + H+ [periplasm] → H+ [cytosol] + L-Arabinose [periplasm]
   Genes: N.A.

298. Lysine/Cadaverine antiporter
   1,5-Diaminopentane [cytosol] + H+ [periplasm] + L-Lysine [periplasm] → H+ [cytosol] + L-Lysine [cytosol] + 1,5-Diaminopentane [periplasm]
   Genes: N.A.

299. L-lysine transport out via proton antiport (cytoplasm to periplasm)
   L-Lysine [cytosol] + H+ [periplasm] → H+ [cytosol] + L-Lysine [periplasm]
   Genes: N.A.

300. L-lysine transport via ABC system, EC 3.6.3.21
   ATP [cytosol] + H2O [cytosol] + L-Lysine [periplasm] → ADP [cytosol] + H+ [cytosol] + L-Lysine [cytosol] + Phosphate [cytosol]
   Genes: N.A.

301. L-lysine transport in via proton symport
   H+ [periplasm] + L-Lysine [periplasm] → H+ [cytosol] + L-Lysine [cytosol]
   Genes: N.A.

302. D-carnitine transport via ABC system
   ATP [cytosol] + H2O [cytosol] + D-Carnitine [periplasm] → ADP [cytosol] + D-Carnitine [cytosol] + H+ [cytosol] + Phosphate [cytosol]
   Genes: N.A.

303. D-carnitine outward transport (H+ antiport)
   D-Carnitine [periplasm] + H+ [periplasm] ⇌ D-Carnitine [cytosol] + H+ [cytosol]
   Genes: N.A.

304. L-carnitine/D-carnitine antiporter
   D-Carnitine [cytosol] + L-Carnitine [periplasm] → L-Carnitine [cytosol] + D-Carnitine [periplasm]
   Genes: N.A.

305. L-cysteine export via ABC system (cytoplasm to periplasm), EC 3.6.3.21
   ATP [cytosol] + L-Cysteine [cytosol] + H2O [cytosol] → ADP [cytosol] + H+ [cytosol] + Phosphate [cytosol] + L-Cysteine [periplasm]
   Genes: N.A.

306. L-cysteine uptake via ABC system, EC 3.6.3.21
   ATP [cytosol] + H2O [cytosol] + L-Cysteine [periplasm] → ADP [cytosol] + L-Cysteine [cytosol] + H+ [cytosol] + Phosphate [cytosol]
   Genes: N.A.

307. L-cysteine export via facilitated transport
   L-Cysteine [cytosol] → L-Cysteine [periplasm]
   Genes: N.A.

308. Formate transport via proton symport (uptake only, periplasm)
   Formate [periplasm] + H+ [periplasm] → Formate [cytosol] + H+ [cytosol]
   Genes: N.A.

309. Formate transport via diffusion (cytoplasm to periplasm)
   Formate [cytosol] → Formate [periplasm]
   Genes: N.A.

310. Glutathione export via ABC system (cytoplasm to periplasm)
   ATP [cytosol] + Reduced glutathione [cytosol] + H2O [cytosol] → ADP [cytosol] + H+ [cytosol] + Phosphate [cytosol] + Reduced glutathione [periplasm]
   Genes: N.A.

311. Reduced glutathione via ABC system
   ATP [cytosol] + H2O [cytosol] + Reduced glutathione [periplasm] → ADP [cytosol] + Reduced glutathione [cytosol] + H+ [cytosol] + Phosphate [cytosol]
   Genes: N.A.

312. Indole transport via proton symport, irreversible
   H+ [cytosol] + Indole [cytosol] → H+ [periplasm] + Indole [periplasm]
   Genes: N.A.

313. Indole transport via proton symport, reversible
   H+ [periplasm] + Indole [periplasm] ⇌ H+ [cytosol] + Indole [cytosol]
   Genes: N.A.

314. Lactose transport via proton aniport
   Lactose [cytosol] + H+ [periplasm] → H+ [cytosol] + Lactose [periplasm]
   Genes: N.A.

315. Lactose transport via proton symport
   H+ [periplasm] + Lactose [periplasm] ⇌ H+ [cytosol] + Lactose [cytosol]
   Genes: N.A.

316. Melibiose transport in via symport
   H+ [periplasm] + Melibiose [periplasm] → H+ [cytosol] + Melibiose [cytosol]
   Genes: N.A.

317. Melibiose transport in via antiport
   Melibiose [cytosol] + H+ [periplasm] → H+ [cytosol] + Melibiose [periplasm]
   Genes: N.A.

318. Spermidine transport via ABC system, EC 3.6.3.31
   ATP [cytosol] + H2O [cytosol] + Spermidine [periplasm] → ADP [cytosol] + H+ [cytosol] + Phosphate [cytosol] + Spermidine [cytosol]
   Genes: N.A.

319. Spermidine transport out via proton antiport
   Spermidine [cytosol] + H+ [periplasm] → H+ [cytosol] + Spermidine [periplasm]
   Genes: N.A.

320. L-threonine transport via ABC system
   ATP [cytosol] + H2O [cytosol] + L-Threonine [periplasm] → ADP [cytosol] + H+ [cytosol] + Phosphate [cytosol] + L-Threonine [cytosol]
   Genes: N.A.

321. L-threonine efflux transport via proton antiport
   L-Threonine [cytosol] + H+ [periplasm] → H+ [cytosol] + L-Threonine [periplasm]
   Genes: N.A.

322. L-threonine reversible transport via proton symport
   H+ [periplasm] + L-Threonine [periplasm] ⇌ H+ [cytosol] + L-Threonine [cytosol]
   Genes: N.A.

323. L-threonine  via sodium symport
   Sodium [periplasm] + L-Threonine [periplasm] → Sodium [cytosol] + L-Threonine [cytosol]
   Genes: N.A.

Subsystem: Transport, Inner Membrane